One subsystem of Mada85 (Talon-Jost/SynCom), a genome-scale metabolic model of an organism or community that the file does not name: 3 reactions and 6 genes.

- H+ + NADH + Maleylacetate → NAD + 3-Oxoadipate in the cytosol. 3-oxoadipate:NAD+ oxidoreductase (EC 1.3.1.32), encoded by gnl_DSMZ_unitig_0_quiver_consensus_1029175_1030635 or gnl_DSMZ_unitig_0_quiver_consensus_1041506_1042924 or gnl_DSMZ_unitig_0_quiver_consensus_1611197_1609722 or gnl_DSMZ_unitig_0_quiver_consensus_2522823_2521333 or gnl_DSMZ_unitig_0_quiver_consensus_2972428_2973930 or gnl_DSMZ_unitig_0_quiver_consensus_3159363_3157924.
- H+ + NADPH + Maleylacetate → NADP + 3-Oxoadipate in the cytosol. 3-oxoadipate:NADP+ oxidoreductase (EC 1.3.1.32), encoded by gnl_DSMZ_unitig_0_quiver_consensus_1029175_1030635 or gnl_DSMZ_unitig_0_quiver_consensus_1041506_1042924 or gnl_DSMZ_unitig_0_quiver_consensus_1611197_1609722 or gnl_DSMZ_unitig_0_quiver_consensus_2522823_2521333 or gnl_DSMZ_unitig_0_quiver_consensus_2972428_2973930 or gnl_DSMZ_unitig_0_quiver_consensus_3159363_3157924.
- H+ + NADH + 5-Methylmaleylacetate → NAD + 2-Methyl-3-oxoadipate in the cytosol. maleylacetate reductase (EC 1.3.1.32), encoded by gnl_DSMZ_unitig_0_quiver_consensus_1029175_1030635 or gnl_DSMZ_unitig_0_quiver_consensus_1041506_1042924 or gnl_DSMZ_unitig_0_quiver_consensus_1611197_1609722 or gnl_DSMZ_unitig_0_quiver_consensus_2522823_2521333 or gnl_DSMZ_unitig_0_quiver_consensus_2972428_2973930 or gnl_DSMZ_unitig_0_quiver_consensus_3159363_3157924.

Genes: gnl_DSMZ_unitig_0_quiver_consensus_1029175_1030635, gnl_DSMZ_unitig_0_quiver_consensus_1041506_1042924, gnl_DSMZ_unitig_0_quiver_consensus_1611197_1609722, gnl_DSMZ_unitig_0_quiver_consensus_2522823_2521333, gnl_DSMZ_unitig_0_quiver_consensus_2972428_2973930, gnl_DSMZ_unitig_0_quiver_consensus_3159363_3157924

Subsystem: gamma-resorcylate degradation II